Fatty acid synthesis in Enterococcus faecium E3548
Subsystem of AGORA2 Enterococcus faecium E3548, a genome-scale metabolic model of Enterococcus faecium E3548, version 2.01. It holds 101 reactions and 6 genes.

1. 2-methylpropionyl-ACPmalonyl-[acyl-carrier-protein] C-acyltransferase (decarboxylating) (3OAS2M3), EC 2.3.1.41
   2-methylpropionyl-ACP,isobutyryl-ACP + H+ + Malonyl-[acyl-carrier protein] → 4-methyl-3-oxo-pentanoyl-ACP + acyl carrier protein + CO2  (cytosol)
   Genes: OKS_RS18045 and OKS_RS18025

2. 4-methyl-3-oxo-pentanoyl-ACPNADP+ oxidoreductase (3OAR4M5), EC 1.1.1.100
   4-methyl-3-oxo-pentanoyl-ACP + H+ + NADPH ⇌ 4-methyl-3-hydroxy-pentanoyl-ACP + NADP+  (cytosol)
   Genes: OKS_RS18040 or OKS_RS13795

3. 3-methylbutanoyl-ACPmalonyl-[acyl-carrier-protein] C-acyltransferase (decarboxylating) (3OAS3M4), EC 2.3.1.41
   3-methylbutanoyl-ACP,isovaleryl-ACP + H+ + Malonyl-[acyl-carrier protein] → 5-methyl-3-oxo-hexanoyl-ACP + acyl carrier protein + CO2  (cytosol)
   Genes: OKS_RS18045 and OKS_RS18025

4. 5-methyl-3-oxo-hexanoyl-ACPNADP+ oxidoreductase (3OAR5M6), EC 1.1.1.100
   5-methyl-3-oxo-hexanoyl-ACP + H+ + NADPH ⇌ 5-methyl-3-hydroxy-hexanoyl-ACP + NADP+  (cytosol)
   Genes: OKS_RS18040 or OKS_RS13795

5. 5-methyl-3-hydroxy-hexanoyl-ACP hydro-lyase (3HAD5M6), EC 4.2.1.59
   5-methyl-3-hydroxy-hexanoyl-ACP → 5-methyl-trans-hex-2-enoyl-ACP + H2O  (cytosol)

6. 5-methyl-trans-hex-2-enoyl-ACPNAD+ oxidoreductase (A-specific) (EAR5M6x), EC 1.3.1.9
   5-methyl-trans-hex-2-enoyl-ACP + H+ + NADH → 5-methyl-hexanoyl-ACP + NAD+  (cytosol)
   Genes: OKS_RS07135

7. 5-methyl-hexanoyl-ACPmalonyl-[acyl-carrier-protein] C-acyltransferase (decarboxylating) (3OAS5M6), EC 2.3.1.41
   5-methyl-hexanoyl-ACP + H+ + Malonyl-[acyl-carrier protein] → 7-methyl-3-oxo-octanoyl-ACP + acyl carrier protein + CO2  (cytosol)
   Genes: OKS_RS18025 and OKS_RS18045

8. 7-methyl-3-oxo-octanoyl-ACPNADP+ oxidoreductase (3OAR7M8), EC 1.1.1.100
   7-methyl-3-oxo-octanoyl-ACP + H+ + NADPH ⇌ 7-methyl-3-hydroxy-octanoyl-ACP + NADP+  (cytosol)
   Genes: OKS_RS13795 or OKS_RS18040

9. 7-methyl-3-hydroxy-octanoyl-ACP hydro-lyase (3HAD7M8), EC 4.2.1.59
   7-methyl-3-hydroxy-octanoyl-ACP → 7-methyl-trans-oct-2-enoyl-ACP + H2O  (cytosol)

10. 7-methyl-trans-oct-2-enoyl-ACPNAD+ oxidoreductase (A-specific) (EAR7M8x), EC 1.3.1.9
   7-methyl-trans-oct-2-enoyl-ACP + H+ + NADH → 7-methyl-octanoyl-ACP + NAD+  (cytosol)
   Genes: OKS_RS07135

11. 7-methyl-octanoyl-ACPmalonyl-[acyl-carrier-protein] C-acyltransferase (decarboxylating) (3OAS7M8), EC 2.3.1.41
   7-methyl-octanoyl-ACP + H+ + Malonyl-[acyl-carrier protein] → 9-methyl-3-oxo-decanoyl-ACP + acyl carrier protein + CO2  (cytosol)
   Genes: OKS_RS18025 and OKS_RS18045

12. 9-methyl-3-oxo-decanoyl-ACPNADP+ oxidoreductase (3OAR9M10), EC 1.1.1.100
   9-methyl-3-oxo-decanoyl-ACP + H+ + NADPH ⇌ 9-methyl-3-hydroxy-decanoyl-ACP + NADP+  (cytosol)
   Genes: OKS_RS13795 or OKS_RS18040

13. 9-methyl-3-hydroxy-decanoyl-ACP hydro-lyase (3HAD9M10), EC 4.2.1.59
   9-methyl-3-hydroxy-decanoyl-ACP → 9-methyl-trans-dec-2-enoyl-ACP + H2O  (cytosol)

14. 9-methyl-trans-dec-2-enoyl-ACPNAD+ oxidoreductase (A-specific) (EAR9M10x), EC 1.3.1.9
   9-methyl-trans-dec-2-enoyl-ACP + H+ + NADH → 9-methyl-decanoyl-ACP + NAD+  (cytosol)
   Genes: OKS_RS07135

15. 9-methyl-decanoyl-ACPmalonyl-[acyl-carrier-protein] C-acyltransferase (decarboxylating) (3OAS9M10), EC 2.3.1.41
   9-methyl-decanoyl-ACP + H+ + Malonyl-[acyl-carrier protein] → 11-methyl-3-oxo-dodecanoyl-ACP + acyl carrier protein + CO2  (cytosol)
   Genes: OKS_RS18045 and OKS_RS18025

16. 11-methyl-3-oxo-dodecanoyl-ACPNADP+ oxidoreductase (3OAR11M12), EC 1.1.1.100
   11-methyl-3-oxo-dodecanoyl-ACP + H+ + NADPH ⇌ 11-methyl-3-hydroxy-dodecanoyl-ACP + NADP+  (cytosol)
   Genes: OKS_RS13795 or OKS_RS18040

17. 11-methyl-3-hydroxy-dodecanoyl-ACP hydro-lyase (3HAD11M12), EC 4.2.1.59
   11-methyl-3-hydroxy-dodecanoyl-ACP → 11-methyl-trans-dodec-2-enoyl-ACP + H2O  (cytosol)

18. 11-methyl-trans-dodec-2-enoyl-ACPNAD+ oxidoreductase (A-specific) (EAR11M12x), EC 1.3.1.9
   11-methyl-trans-dodec-2-enoyl-ACP + H+ + NADH → 11-methyl-dodecanoyl-ACP + NAD+  (cytosol)
   Genes: OKS_RS07135

19. 11-methyl-dodecanoyl-ACPmalonyl-[acyl-carrier-protein] C-acyltransferase (decarboxylating) (3OAS11M12), EC 2.3.1.41
   11-methyl-dodecanoyl-ACP + H+ + Malonyl-[acyl-carrier protein] → 13-methyl-3-oxo-tetra-decanoyl-ACP + acyl carrier protein + CO2  (cytosol)
   Genes: OKS_RS18025 and OKS_RS18045

20. 13-methyl-3-oxo-tetra-decanoyl-ACPNADP+ oxidoreductase (3OAR13M14), EC 1.1.1.100
   13-methyl-3-oxo-tetra-decanoyl-ACP + H+ + NADPH ⇌ 13-methyl-3-hydroxy-tetra-decanoyl-ACP + NADP+  (cytosol)
   Genes: OKS_RS18040 or OKS_RS13795

21. 13-methyl-3-hydroxy-tetra-decanoyl-ACP hydro-lyase (3HAD13M14), EC 4.2.1.59
   13-methyl-3-hydroxy-tetra-decanoyl-ACP → 13-methyl-trans-tetra-dec-2-enoyl-ACP + H2O  (cytosol)

22. 13-methyl-trans-tetra-dec-2-enoyl-ACPNAD+ oxidoreductase (A-specific) (EAR13M14x), EC 1.3.1.9
   13-methyl-trans-tetra-dec-2-enoyl-ACP + H+ + NADH → 13-methyl-tetra-decanoyl-ACP + NAD+  (cytosol)
   Genes: OKS_RS07135

23. 13-methyl-tetra-decanoyl-ACPmalonyl-[acyl-carrier-protein] C-acyltransferase (decarboxylating) (3OAS13M14), EC 2.3.1.41
   13-methyl-tetra-decanoyl-ACP + H+ + Malonyl-[acyl-carrier protein] → 15-methyl-3-oxo-hexa-decanoyl-ACP + acyl carrier protein + CO2  (cytosol)
   Genes: OKS_RS18025 and OKS_RS18045

24. 15-methyl-3-oxo-hexa-decanoyl-ACPNADP+ oxidoreductase (3OAR15M16), EC 1.1.1.100
   15-methyl-3-oxo-hexa-decanoyl-ACP + H+ + NADPH ⇌ 15-methyl-3-hydroxy-hexa-decanoyl-ACP + NADP+  (cytosol)
   Genes: OKS_RS18040 or OKS_RS13795

25. 15-methyl-3-hydroxy-hexa-decanoyl-ACP hydro-lyase (3HAD15M16), EC 4.2.1.59
   15-methyl-3-hydroxy-hexa-decanoyl-ACP → 15-methyl-trans-hexa-dec-2-enoyl-ACP + H2O  (cytosol)

26. 15-methyl-trans-hexa-dec-2-enoyl-ACPNAD+ oxidoreductase (A-specific) (EAR15M16x), EC 1.3.1.9
   15-methyl-trans-hexa-dec-2-enoyl-ACP + H+ + NADH → 15-methyl-hexa-decanoyl-ACP + NAD+  (cytosol)
   Genes: OKS_RS07135

27. 4-methyl-3-oxo-hexanoyl-ACPmalonyl-[acyl-carrier-protein] C-acyltransferase (decarboxylating) (3OAS4M3O6), EC 2.3.1.41
   2-methylbutanoyl-ACP,2-methylbutyryl-ACP + H+ + Malonyl-[acyl-carrier protein] → 4-methyl-3-oxo-hexanoyl-ACP + acyl carrier protein + CO2  (cytosol)
   Genes: OKS_RS18045 and OKS_RS18025

28. 4-methyl-3-oxo-hexanoyl-ACPNADP+ oxidoreductase (3OAR4M6), EC 1.1.1.100
   4-methyl-3-oxo-hexanoyl-ACP + H+ + NADPH ⇌ 4-methyl-3-hydroxy-hexanoyl-ACP + NADP+  (cytosol)
   Genes: OKS_RS13795 or OKS_RS18040

29. 4-methyl-3-hydroxy-hexanoyl-ACP hydro-lyase (3HAD4M6), EC 4.2.1.59
   4-methyl-3-hydroxy-hexanoyl-ACP → 4-methyl-trans-hex-2-enoyl-ACP + H2O  (cytosol)

30. 4-methyl-trans-hex-2-enoyl-ACPNAD+ oxidoreductase (A-specific) (EAR4M6x), EC 1.3.1.9
   4-methyl-trans-hex-2-enoyl-ACP + H+ + NADH → 4-methyl-hexanoyl-ACP + NAD+  (cytosol)
   Genes: OKS_RS07135

31. 4-methyl-hexanoyl-ACPmalonyl-[acyl-carrier-protein] C-acyltransferase (decarboxylating) (3OAS4M6), EC 2.3.1.41
   4-methyl-hexanoyl-ACP + H+ + Malonyl-[acyl-carrier protein] → 6-methyl-3-oxo-octanoyl-ACP + acyl carrier protein + CO2  (cytosol)
   Genes: OKS_RS18025 and OKS_RS18045

32. 6-methyl-3-oxo-octanoyl-ACPNADP+ oxidoreductase (3OAR6M8), EC 1.1.1.100
   6-methyl-3-oxo-octanoyl-ACP + H+ + NADPH ⇌ 6-methyl-3-hydroxy-octanoyl-ACP + NADP+  (cytosol)
   Genes: OKS_RS13795 or OKS_RS18040

33. 6-methyl-3-hydroxy-octanoyl-ACP hydro-lyase (3HAD6M8), EC 4.2.1.59
   6-methyl-3-hydroxy-octanoyl-ACP → 6-methyl-trans-oct-2-enoyl-ACP + H2O  (cytosol)

34. 6-methyl-trans-oct-2-enoyl-ACPNAD+ oxidoreductase (A-specific) (EAR6M8x), EC 1.3.1.9
   6-methyl-trans-oct-2-enoyl-ACP + H+ + NADH → 6-methyl-octanoyl-ACP + NAD+  (cytosol)
   Genes: OKS_RS07135

35. 6-methyl-octanoyl-ACPmalonyl-[acyl-carrier-protein] C-acyltransferase (decarboxylating) (3OAS6M8), EC 2.3.1.41
   6-methyl-octanoyl-ACP + H+ + Malonyl-[acyl-carrier protein] → 8-methyl-3-oxo-decanoyl-ACP + acyl carrier protein + CO2  (cytosol)
   Genes: OKS_RS18025 and OKS_RS18045

36. 8-methyl-3-oxo-decanoyl-ACPNADP+ oxidoreductase (3OAR8M10), EC 1.1.1.100
   8-methyl-3-oxo-decanoyl-ACP + H+ + NADPH ⇌ 8-methyl-3-hydroxy-decanoyl-ACP + NADP+  (cytosol)
   Genes: OKS_RS13795 or OKS_RS18040

37. 8-methyl-3-hydroxy-decanoyl-ACP hydro-lyase (3HAD8M10), EC 4.2.1.59
   8-methyl-3-hydroxy-decanoyl-ACP → 8-methyl-trans-dec-2-enoyl-ACP + H2O  (cytosol)

38. 8-methyl-trans-dec-2-enoyl-ACPNAD+ oxidoreductase (A-specific) (EAR8M10x), EC 1.3.1.9
   8-methyl-trans-dec-2-enoyl-ACP + H+ + NADH → 8-methyl-decanoyl-ACP + NAD+  (cytosol)
   Genes: OKS_RS07135

39. 8-methyl-decanoyl-ACPmalonyl-[acyl-carrier-protein] C-acyltransferase (decarboxylating) (3OAS8M10), EC 2.3.1.41
   8-methyl-decanoyl-ACP + H+ + Malonyl-[acyl-carrier protein] → 10-methyl-3-oxo-dodecanoyl-ACP + acyl carrier protein + CO2  (cytosol)
   Genes: OKS_RS18045 and OKS_RS18025

40. 10-methyl-3-oxo-dodecanoyl-ACPNADP+ oxidoreductase (3OAR10M12), EC 1.1.1.100
   10-methyl-3-oxo-dodecanoyl-ACP + H+ + NADPH ⇌ 10-methyl-3-hydroxy-dodecanoyl-ACP + NADP+  (cytosol)
   Genes: OKS_RS18040 or OKS_RS13795

41. 10-methyl-3-hydroxy-dodecanoyl-ACP hydro-lyase (3HAD10M12), EC 4.2.1.59
   10-methyl-3-hydroxy-dodecanoyl-ACP → 10-methyl-trans-dodec-2-enoyl-ACP + H2O  (cytosol)

42. 10-methyl-trans-dodec-2-enoyl-ACPNAD+ oxidoreductase (A-specific) (EAR10M12x), EC 1.3.1.9
   10-methyl-trans-dodec-2-enoyl-ACP + H+ + NADH → 10-methyl-dodecanoyl-ACP + NAD+  (cytosol)
   Genes: OKS_RS07135

43. 10-methyl-dodecanoyl-ACPmalonyl-[acyl-carrier-protein] C-acyltransferase (decarboxylating) (3OAS10M12), EC 2.3.1.41
   10-methyl-dodecanoyl-ACP + H+ + Malonyl-[acyl-carrier protein] → 12-methyl-3-oxo-tetra-decanoyl-ACP + acyl carrier protein + CO2  (cytosol)
   Genes: OKS_RS18045 and OKS_RS18025

44. 12-methyl-3-oxo-tetra-decanoyl-ACPNADP+ oxidoreductase (3OAR12M14), EC 1.1.1.100
   12-methyl-3-oxo-tetra-decanoyl-ACP + H+ + NADPH ⇌ 12-methyl-3-hydroxy-tetra-decanoyl-ACP + NADP+  (cytosol)
   Genes: OKS_RS13795 or OKS_RS18040

45. 12-methyl-3-hydroxy-tetra-decanoyl-ACP hydro-lyase (3HAD12M14), EC 4.2.1.59
   12-methyl-3-hydroxy-tetra-decanoyl-ACP → 12-methyl-trans-tetra-dec-2-enoyl-ACP + H2O  (cytosol)

46. 12-methyl-trans-tetra-dec-2-enoyl-ACPNAD+ oxidoreductase (A-specific) (EAR12M14x), EC 1.3.1.9
   12-methyl-trans-tetra-dec-2-enoyl-ACP + H+ + NADH → 12-methyl-tetra-decanoyl-ACP + NAD+  (cytosol)
   Genes: OKS_RS07135

47. 12-methyl-tetra-decanoyl-ACPmalonyl-[acyl-carrier-protein] C-acyltransferase (decarboxylating) (3OAS12M14), EC 2.3.1.41
   12-methyl-tetra-decanoyl-ACP + H+ + Malonyl-[acyl-carrier protein] → 14-methyl-3-oxo-hexa-decanoyl-ACP + acyl carrier protein + CO2  (cytosol)
   Genes: OKS_RS18025 and OKS_RS18045

48. 14-methyl-3-oxo-hexa-decanoyl-ACPNADP+ oxidoreductase (3OAR14M16), EC 1.1.1.100
   14-methyl-3-oxo-hexa-decanoyl-ACP + H+ + NADPH ⇌ 14-methyl-3-hydroxy-hexa-decanoyl-ACP + NADP+  (cytosol)
   Genes: OKS_RS13795 or OKS_RS18040

49. 14-methyl-3-hydroxy-hexa-decanoyl-ACP hydro-lyase (3HAD14M16), EC 4.2.1.59
   14-methyl-3-hydroxy-hexa-decanoyl-ACP → 14-methyl-trans-hexa-dec-2-enoyl-ACP + H2O  (cytosol)

50. 14-methyl-trans-hexa-dec-2-enoyl-ACPNAD+ oxidoreductase (A-specific) (EAR14M16x), EC 1.3.1.9
   14-methyl-trans-hexa-dec-2-enoyl-ACP + H+ + NADH → 14-methyl-hexa-decanoyl-ACP + NAD+  (cytosol)
   Genes: OKS_RS07135

51. enoyl-[acyl-carrier-protein] reductase (NADH) (n-C10:0) (EAR100x), EC 1.3.1.9
   H+ + NADH + trans-Dec-2-enoyl-[acyl-carrier protein] → Decanoyl-ACP (n-C10:0ACP) + NAD+  (cytosol)
   Genes: OKS_RS07135

52. 3-oxoacyl-[acyl-carrier-protein] synthase (n-C12:0) (3OAS120), EC 2.3.1.41
   Decanoyl-ACP (n-C10:0ACP) + H+ + Malonyl-[acyl-carrier protein] → 3-Oxododecanoyl-[acyl-carrier protein] + acyl carrier protein + CO2  (cytosol)
   Genes: OKS_RS18025 and OKS_RS18045

53. 3-oxoacyl-[acyl-carrier-protein] reductase (n-C12:0) (3OAR120), EC 1.1.1.100
   3-Oxododecanoyl-[acyl-carrier protein] + H+ + NADPH ⇌ (R)-3-Hydroxydodecanoyl-[acyl-carrier protein] + NADP+  (cytosol)
   Genes: OKS_RS18040 or OKS_RS13795

54. 10-methyl-trans-undec-2-enoyl-ACPNAD+ oxidoreductase (A-specific) (EAR10M11x), EC 1.3.1.9
   10-methyl-trans-undec-2-enoyl-ACP + H+ + NADH → 10-methyl-undecanoyl-ACP + NAD+  (cytosol)
   Genes: OKS_RS07135

55. 10-methyl-undecanoyl-ACPmalonyl-[acyl-carrier-protein] C-acyltransferase (decarboxylating) (3OAS10M11), EC 2.3.1.41
   10-methyl-undecanoyl-ACP + H+ + Malonyl-[acyl-carrier protein] → 12-methyl-3-oxo-tridecanoyl-ACP + acyl carrier protein + CO2  (cytosol)
   Genes: OKS_RS18045 and OKS_RS18025

56. 12-methyl-3-oxo-tridecanoyl-ACPNADP+ oxidoreductase (3OAR12M13), EC 1.1.1.100
   12-methyl-3-oxo-tridecanoyl-ACP + H+ + NADPH ⇌ 12-methyl-3-hydroxy-tridecanoyl-ACP + NADP+  (cytosol)
   Genes: OKS_RS18040 or OKS_RS13795

57. enoyl-[acyl-carrier-protein] reductase (NADH) (n-C12:0) (EAR120x), EC 1.3.1.9
   H+ + NADH + trans-Dodec-2-enoyl-[acyl-carrier protein] → Dodecanoyl-ACP (n-C12:0ACP) + NAD+  (cytosol)
   Genes: OKS_RS07135

58. 3-oxoacyl-[acyl-carrier-protein] synthase (n-C14:0) (3OAS140), EC 2.3.1.41
   Dodecanoyl-ACP (n-C12:0ACP) + H+ + Malonyl-[acyl-carrier protein] → 3-Oxotetradecanoyl-[acyl-carrier protein] + acyl carrier protein + CO2  (cytosol)
   Genes: OKS_RS18025 and OKS_RS18045

59. 3-oxoacyl-[acyl-carrier-protein] reductase (n-C14:0) (3OAR140), EC 1.1.1.100
   3-Oxotetradecanoyl-[acyl-carrier protein] + H+ + NADPH ⇌ (R)-3-Hydroxytetradecanoyl-[acyl-carrier protein] + NADP+  (cytosol)
   Genes: OKS_RS13795 or OKS_RS18040

60. 12-methyl-trans-tridec-2-enoyl-ACPNAD+ oxidoreductase (A-specific) (EAR12M13x), EC 1.3.1.9
   12-methyl-trans-tridec-2-enoyl-ACP + H+ + NADH → 12-methyl-tridecanoyl-ACP + NAD+  (cytosol)
   Genes: OKS_RS07135

61. 12-methyl-tridecanoyl-ACPmalonyl-[acyl-carrier-protein] C-acyltransferase (decarboxylating) (3OAS12M13), EC 2.3.1.41
   12-methyl-tridecanoyl-ACP + H+ + Malonyl-[acyl-carrier protein] → 14-methyl-3-oxo-pentadecanoyl-ACP + acyl carrier protein + CO2  (cytosol)
   Genes: OKS_RS18045 and OKS_RS18025

62. 14-methyl-3-oxo-pentadecanoyl-ACPNADP+ oxidoreductase (3OAR14M15), EC 1.1.1.100
   14-methyl-3-oxo-pentadecanoyl-ACP + H+ + NADPH ⇌ 14-methyl-3-hydroxy-pentadecanoyl-ACP + NADP+  (cytosol)
   Genes: OKS_RS13795 or OKS_RS18040

63. enoyl-[acyl-carrier-protein] reductase (NADH) (n-C14:0) (EAR140x), EC 1.3.1.9
   H+ + NADH + trans-Tetradec-2-enoyl-[acyl-carrier protein] → Myristoyl-ACP (n-C14:0ACP) + NAD+  (cytosol)
   Genes: OKS_RS07135

64. 3-oxoacyl-[acyl-carrier-protein] synthase (n-C16:0) (3OAS160), EC 2.3.1.41
   H+ + Malonyl-[acyl-carrier protein] + Myristoyl-ACP (n-C14:0ACP) → 3-Oxohexadecanoyl-[acyl-carrier protein] + acyl carrier protein + CO2  (cytosol)
   Genes: OKS_RS18045 and OKS_RS18025

65. 3-oxoacyl-[acyl-carrier-protein] reductase (n-C16:0) (3OAR160), EC 1.1.1.100
   3-Oxohexadecanoyl-[acyl-carrier protein] + H+ + NADPH ⇌ R-3-hydroxypalmitoyl-[acyl-carrier protein] + NADP+  (cytosol)
   Genes: OKS_RS18040 or OKS_RS13795

66. 14-methyl-trans-pentadec-2-enoyl-ACPNAD+ oxidoreductase (A-specific) (EAR14M15x), EC 1.3.1.9
   14-methyl-trans-pentadec-2-enoyl-ACP + H+ + NADH → 14-methyl-pentadecanoyl-ACP + NAD+  (cytosol)
   Genes: OKS_RS07135

67. enoyl-[acyl-carrier-protein] reductase (NADH) (n-C16:0) (EAR160x), EC 1.3.1.9
   H+ + NADH + trans-Hexadec-2-enoyl-[acyl-carrier protein] → NAD+ + Palmitoyl-ACP (n-C16:0ACP)  (cytosol)
   Genes: OKS_RS07135

68. 3-oxoacyl-[acyl-carrier-protein] synthase (n-C18:0) (3OAS180), EC 2.3.1.41
   H+ + Malonyl-[acyl-carrier protein] + Palmitoyl-ACP (n-C16:0ACP) → 3-Oxooctadecanoyl-[acyl-carrier protein] + acyl carrier protein + CO2  (cytosol)
   Genes: OKS_RS18045 and OKS_RS18025

69. 3-oxoacyl-[acyl-carrier-protein] reductase (n-C18:0) (3OAR180), EC 1.1.1.100
   3-Oxooctadecanoyl-[acyl-carrier protein] + H+ + NADPH ⇌ (R)-3-Hydroxyoctadecanoyl-[acyl-carrier protein] + NADP+  (cytosol)
   Genes: OKS_RS18040 or OKS_RS13795

70. enoyl-[acyl-carrier-protein] reductase (NADH) (n-C18:0) (EAR180x), EC 1.3.1.9
   H+ + NADH + trans-octadec-2-enoyl-[acyl-carrier protein] → NAD+ + Octadecanoyl-ACP (n-C18:0ACP)  (cytosol)
   Genes: OKS_RS07135

71. enoyl-[acyl-carrier-protein] reductase (NADH) (n-C4:0) (EAR40x), EC 1.3.1.9
   But-2-enoyl-[acyl-carrier protein] + H+ + NADH → Butyryl-ACP (n-C4:0ACP) + NAD+  (cytosol)
   Genes: OKS_RS07135

72. 3-oxoacyl-[acyl-carrier-protein] synthase (n-C6:0) (3OAS60), EC 2.3.1.41
   Butyryl-ACP (n-C4:0ACP) + H+ + Malonyl-[acyl-carrier protein] → 3-Oxohexanoyl-[acyl-carrier protein] + acyl carrier protein + CO2  (cytosol)
   Genes: OKS_RS18045 and OKS_RS18025

73. 3-oxoacyl-[acyl-carrier-protein] reductase (n-C6:0) (3OAR60), EC 1.1.1.100
   3-Oxohexanoyl-[acyl-carrier protein] + H+ + NADPH ⇌ (R)-3-Hydroxyhexanoyl-[acyl-carrier protein] + NADP+  (cytosol)
   Genes: OKS_RS18040 or OKS_RS13795

74. 4-methyl-trans-pent-2-enoyl-ACPNAD+ oxidoreductase (A-specific) (EAR4M5x), EC 1.3.1.9
   4-methyl-trans-pent-2-enoyl-ACP + H+ + NADH → 4-methyl-pentanoyl-ACP + NAD+  (cytosol)
   Genes: OKS_RS07135

75. 4-methyl-pentanoyl-ACPmalonyl-[acyl-carrier-protein] C-acyltransferase (decarboxylating) (3OAS4M5), EC 2.3.1.41
   4-methyl-pentanoyl-ACP + H+ + Malonyl-[acyl-carrier protein] → 6-methyl-3-oxo-heptanoyl-ACP + acyl carrier protein + CO2  (cytosol)
   Genes: OKS_RS18045 and OKS_RS18025

76. 6-methyl-3-oxo-heptanoyl-ACPNADP+ oxidoreductase (3OAR6M7), EC 1.1.1.100
   6-methyl-3-oxo-heptanoyl-ACP + H+ + NADPH ⇌ 6-methyl-3-hydroxy-heptanoyl-ACP + NADP+  (cytosol)
   Genes: OKS_RS18040 or OKS_RS13795

77. enoyl-[acyl-carrier-protein] reductase (NADH) (n-C6:0) (EAR60x), EC 1.3.1.9
   H+ + NADH + trans-Hex-2-enoyl-[acyl-carrier protein] → Hexanoyl-ACP (n-C6:0ACP) + NAD+  (cytosol)
   Genes: OKS_RS07135

78. 3-oxoacyl-[acyl-carrier-protein] synthase (n-C8:0) (3OAS80), EC 2.3.1.41
   H+ + Hexanoyl-ACP (n-C6:0ACP) + Malonyl-[acyl-carrier protein] → 3-Oxooctanoyl-[acyl-carrier protein] + acyl carrier protein + CO2  (cytosol)
   Genes: OKS_RS18025 and OKS_RS18045

79. 3-oxoacyl-[acyl-carrier-protein] reductase (n-C8:0) (3OAR80), EC 1.1.1.100
   3-Oxooctanoyl-[acyl-carrier protein] + H+ + NADPH ⇌ (R)-3-Hydroxyoctanoyl-[acyl-carrier protein] + NADP+  (cytosol)
   Genes: OKS_RS13795 or OKS_RS18040

80. 6-methyl-trans-hept-2-enoyl-ACPNAD+ oxidoreductase (A-specific) (EAR6M7x), EC 1.3.1.9
   6-methyl-trans-hept-2-enoyl-ACP + H+ + NADH → 6-methyl-heptanoyl-ACP + NAD+  (cytosol)
   Genes: OKS_RS07135

81. 6-methyl-heptanoyl-ACPmalonyl-[acyl-carrier-protein] C-acyltransferase (decarboxylating) (3OAS6M7), EC 2.3.1.41
   6-methyl-heptanoyl-ACP + H+ + Malonyl-[acyl-carrier protein] → 8-methyl-3-oxo-nonanoyl-ACP + acyl carrier protein + CO2  (cytosol)
   Genes: OKS_RS18025 and OKS_RS18045

82. 8-methyl-3-oxo-nonanoyl-ACPNADP+ oxidoreductase (3OAR8M9), EC 1.1.1.100
   8-methyl-3-oxo-nonanoyl-ACP + H+ + NADPH ⇌ 8-methyl-3-hydroxy-nonanoyl-ACP + NADP+  (cytosol)
   Genes: OKS_RS13795 or OKS_RS18040

83. enoyl-[acyl-carrier-protein] reductase (NADH) (n-C8:0) (EAR80x), EC 1.3.1.9
   H+ + NADH + trans-Oct-2-enoyl-[acyl-carrier protein] → NAD+ + Octanoyl-ACP (n-C8:0ACP)  (cytosol)
   Genes: OKS_RS07135

84. 3-oxoacyl-[acyl-carrier-protein] synthase (n-C10:0) (3OAS100), EC 2.3.1.41
   H+ + Malonyl-[acyl-carrier protein] + Octanoyl-ACP (n-C8:0ACP) → 3-Oxodecanoyl-[acyl-carrier protein] + acyl carrier protein + CO2  (cytosol)
   Genes: OKS_RS18045 and OKS_RS18025

85. 3-oxoacyl-[acyl-carrier-protein] reductase (n-C10:0) (3OAR100), EC 1.1.1.100
   3-Oxodecanoyl-[acyl-carrier protein] + H+ + NADPH ⇌ (R)-3-Hydroxydecanoyl-[acyl-carrier protein] + NADP+  (cytosol)
   Genes: OKS_RS18040 or OKS_RS13795

86. 8-methyl-trans-non-2-enoyl-ACPNAD+ oxidoreductase (A-specific) (EAR8M9x), EC 1.3.1.9
   8-methyl-trans-non-2-enoyl-ACP + H+ + NADH → 8-methyl-nonanoyl-ACP + NAD+  (cytosol)
   Genes: OKS_RS07135

87. 8-methyl-nonanoyl-ACPmalonyl-[acyl-carrier-protein] C-acyltransferase (decarboxylating) (3OAS8M9), EC 2.3.1.41
   8-methyl-nonanoyl-ACP + H+ + Malonyl-[acyl-carrier protein] → 10-methyl-3-oxo-undecanoyl-ACP + acyl carrier protein + CO2  (cytosol)
   Genes: OKS_RS18025 and OKS_RS18045

88. 10-methyl-3-oxo-undecanoyl-ACPNADP+ oxidoreductase (3OAR10M11), EC 1.1.1.100
   10-methyl-3-oxo-undecanoyl-ACP + H+ + NADPH ⇌ 10-methyl-3-hydroxy-undecanoyl-ACP + NADP+  (cytosol)
   Genes: OKS_RS18040 or OKS_RS13795

89. Fatty-Acid- Coenzyme A Ligase (Tetradecanoate) (FACOAL140i), EC 6.2.1.3
   ATP + CoA + tetradecanoate (n-C14:0) → AMP + Diphosphate + Tetradecanoyl-CoA (n-C14:0CoA)  (cytosol)
   Genes: OKS_RS07705

90. C160 Fatty Acid Activation (FACOAL160i), EC 6.2.1.3
   ATP + CoA + Hexadecanoate (n-C16:0) → AMP + Palmitoyl-CoA (n-C16:0CoA) + Diphosphate  (cytosol)
   Genes: OKS_RS07705

91. Fatty-Acid- Coenzyme A Ligase (Hexadecenoate) (FACOAL161)
   ATP + CoA + Hexadecenoate (n-C16:1) ⇌ AMP + Hexadecenoyl-CoA (n-C16:1CoA) + Diphosphate  (cytosol)
   Genes: OKS_RS07705

92. C180 Fatty Acid Activation (FACOAL180i), EC 6.2.1.3
   ATP + CoA + octadecanoate (n-C18:0) → AMP + Diphosphate + Stearoyl-CoA (n-C18:0CoA)  (cytosol)
   Genes: OKS_RS07705

93. C181 Fatty Acid Activation (FACOAL181i), EC 6.2.1.3
   ATP + CoA + octadecenoate (n-C18:1) → AMP + Octadecenoyl-CoA (n-C18:1CoA) + Diphosphate  (cytosol)
   Genes: OKS_RS07705

94. fatty-acid--CoA ligase (ANTEISO15) (FACOALAI15), EC 6.2.1.3
   ATP + CoA + Fatty acid (Anteiso-C15:0) ⇌ fa4coa,Anteiso-C15:0 CoA Anteisopentadecanoyl-CoA + AMP + Diphosphate  (cytosol)
   Genes: OKS_RS07705

95. fatty-acid--CoA ligase (ANTEISO17) (FACOALAI17), EC 6.2.1.3
   ATP + CoA + Fatty acid (Anteiso-C17:0) ⇌ fa12coa,Anteiso-C17:0 CoA Anteisoheptadecanoyl-CoA + AMP + Diphosphate  (cytosol)
   Genes: OKS_RS07705

96. fatty-acid--CoA ligase (ISO14) (FACOALI14), EC 6.2.1.3
   ATP + CoA + Fatty acid (Iso-C14:0) ⇌ AMP + fa1coa,Iso-C14:0 CoA Isotetradecanoyl-CoA + Diphosphate  (cytosol)
   Genes: OKS_RS07705

97. fatty-acid--CoA ligase (ISO15) (FACOALI15), EC 6.2.1.3
   ATP + CoA + Fatty acid (Iso-C15:0) ⇌ AMP + fa3coa,Iso-C15:0 CoA Isopentadecanoyl-CoA + Diphosphate  (cytosol)
   Genes: OKS_RS07705

98. fatty-acid--CoA ligase (ISO16) (FACOALI16), EC 6.2.1.3
   ATP + CoA + Fatty acid (iso-C16:0) ⇌ AMP + fa6coa,Iso-C16:0 CoA Isohexadecanoyl-CoA + Diphosphate  (cytosol)
   Genes: OKS_RS07705

99. fatty-acid--CoA ligase (ISO17) (FACOALI17), EC 6.2.1.3
   ATP + CoA + Fatty acid (Iso-C17:0) ⇌ AMP + fa11coa, Iso-C17:0 CoA Isoheptadecanoyl-CoA + Diphosphate  (cytosol)
   Genes: OKS_RS07705

100. beta-ketoacyl-ACP synthase (KAS14), EC 2.3.1.41
   Acetyl-ACP + H+ + Malonyl-[acyl-carrier protein] → acyl carrier protein + Acetoacetyl-ACP + CO2  (cytosol)
   Genes: OKS_RS18025 and OKS_RS18045

101. 3-oxoacyl-[acyl-carrier-protein] reductase (n-C4:0) (3OAR40), EC 1.1.1.100
   Acetoacetyl-ACP + H+ + NADPH ⇌ (3R)-3-Hydroxyacyl-[acyl-carrier protein] + NADP+  (cytosol)
   Genes: OKS_RS13795 or OKS_RS18040

Genes: OKS_RS18040, OKS_RS13795, OKS_RS18045, OKS_RS18025, OKS_RS07135, OKS_RS07705